EMBL GEMs Lactobacillus siliginis DSM 22696: Transport, Outer Membrane
Organism: Lactobacillus siliginis DSM 22696
4 reactions.
The model file names no subsystems; reactions are grouped by the subsystem or pathway that their identifiers have in BiGG, VMH, KEGG or MetaCyc, so a group may be only a fragment of its pathway.

- 1,3-Propanediol [extracellular space] ⇌ 1,3-Propanediol [periplasm]. 1,3-propanediol transporter via diffusion (extracellular to periplasm), no gene assigned.
- 2-Oxobutanoate [extracellular space] ⇌ 2-Oxobutanoate [periplasm]. 2-oxobutanoate transport via diffusion (extracellular to periplasm), no gene assigned.
- 3-Oxoadipate [extracellular space] ⇌ 3-Oxoadipate [periplasm]. 3OXOADPt LPAREN ex RPAREN, no gene assigned.
- Fe-enterobactin [extracellular space] + H+ [periplasm] → H+ [cytosol] + Fe-enterobactin [periplasm]. Fe-enterobactin transport via ton system (extracellular), no gene assigned.